1118054.3 (emmamglass/ProbioticsAndWomensHealth): Porphyrin and chlorophyll metabolism
Organism: Brevibacillus massiliensis
42 reactions and 54 genes.
The model file names no subsystems; reactions are grouped by the subsystem or pathway that their identifiers have in BiGG, VMH, KEGG or MetaCyc, so a group may be only a fragment of its pathway.
The model names genes by KEGG entries, such as asoc:CB4_00359. These are probably homologs, not this organism's own genes.

1. S-Adenosyl-L-Methionine:1-Precorrin-6Y C5,15-Methyltransferase (C-12-Decarboxylating) (rxn03491_c), EC 2.1.1.132
   Precorrin 6B + 2 S-Adenosyl-L-methionine <-> Precorrin 8 + CO2 + 2 S-Adenosyl-homocysteine + 2 H+  (cytosol)
   Genes: asoc:CB4_00359

2. S-Adenosyl-L-Methionine:Cobalt-Precorrin-5B (C1)-Methyltransferase (rxn07587_c), EC 2.1.1.195
   Cobalt-precorrin 5B + S-Adenosyl-L-methionine <-> Cobalt-precorrin 6 + S-Adenosyl-homocysteine + H+  (cytosol)
   Genes: fpa:FPR_29210 or fpr:FP2_02770 or fpra:CG447_11805 or pth:PTH_0951 or bagr:BA6348_22625

3. S-Adenosyl-L-methionine:precorrin-4 C20-methyltransferase (rxn02775_c), EC 2.1.1.130
   Precorrin 2 + S-Adenosyl-L-methionine <-> Precorrin 3A + S-Adenosyl-homocysteine + H+  (cytosol)
   Genes: pbj:VN24_23150

4. S-adenosyl-L-methionine:cobalt-factor-II C20-methyltransferase (rxn14270_c), EC 2.1.1.151
   S-Adenosyl-L-methionine + Cobalt-precorrin 2 <-> Cobalt-factor III + S-Adenosyl-homocysteine + H+  (cytosol)
   Genes: pbj:VN24_23150

5. S-adenosyl-L-methionine:precorrin-4 C11 methyltransferase (rxn03514_c), EC 2.1.1.133
   Precorrin 4 + S-Adenosyl-L-methionine <-> Precorrin 5 + S-Adenosyl-homocysteine + H+  (cytosol)
   Genes: pms:KNP414_06828

6. Precorrin-4 C11-Methyltransferase (rxn30072_c), EC 2.1.1.133
   Cobalt-precorrin 4 + S-Adenosyl-L-methionine <-> Cobalt-precorrin 5 + S-Adenosyl-homocysteine  (cytosol)
   Genes: pms:KNP414_06828

7. Uroporphyrinogen Methyltransferase (rxn35413_c), EC 2.1.1.107
   UroporphyrinogenIII + 2 S-Adenosyl-L-methionine <-> 2 S-Adenosyl-homocysteine + H+ + Precorrin 2  (cytosol)
   Genes: malg:MALG_00890 or blr:BRLA_c012250

8. S-Adenosyl-L-methionine:precorrin-3B C17-methyltransferase (rxn03513_c), EC 2.1.1.131
   Precorrin 3B + S-Adenosyl-L-methionine <-> Precorrin 4 + S-Adenosyl-homocysteine + 2 H+  (cytosol)
   Genes: plw:D5F53_31350 or vff:VITFI_CDS3317

9. precorrin-3B C17-methyltransferase (rxn04047_c), EC 2.1.1.131
   Cobalt-precorrin 3 + S-Adenosyl-L-methionine <-> Cobalt-precorrin 4 + S-Adenosyl-homocysteine + H+  (cytosol)
   Genes: plw:D5F53_31350 or vff:VITFI_CDS3317

10. S-Adenosyl-L-methionine:uroporphyrin-III C-methyltransferase (rxn02774_c), EC 1.3.1.76
   NAD + Precorrin 2 <-> NADH + 2 H+ + Sirohydrochlorin  (cytosol)
   Genes: blr:BRLA_c012230 or malg:MALG_00890

11. Anaerobic Cobalt Chelatase (rxn37661_c), EC 4.99.1.3
   Co2+ + Sirohydrochlorin <-> Cobalt-precorrin 2 + 2 H+  (cytosol)
   Genes: kal:KALB_1452 or lgo:JCM16774_2166 or bagr:BA6348_22640 or blr:BRLA_c005370

12. Sirohydrochlorin Ferrochelatase (rxn28987_c), EC 4.99.1.4
   Sirohydrochlorin + Fe2+ <-> Siroheme + 2 H+  (cytosol)
   Genes: blr:BRLA_c012230 or malg:MALG_00890

13. Cobalt-Precorrin5A Hydrolase (rxn30256_c), EC 3.7.1.12
   H2O + Cobalt-precorrin 5 <-> H+ + Acetaldehyde + Cobalt-precorrin 5B  (cytosol)
   Genes: bagr:BA6348_22605

14. precorrin-6A reductase (rxn04050_c), EC 1.3.1.54
   NADPH + 2 H+ + Cobalt-precorrin 6 <-> Cobalt-precorrin 6B + NADP  (cytosol)
   Genes: bagr:BA6348_22635

15. Precorrin 8X 11,12-methylmutase (rxn03512_c), EC 5.4.1.2, 5.4.99.61
   3 H+ + Precorrin 8 <-> Hydrogenobyrinate  (cytosol)
   Genes: bbe:BBR47_12480 or oac:Oscil6304_2048

16. rxn06887 (rxn06887_c), EC 6.3.5.9
   Hydrogenobyrinate + 2 H2O + 2 ATP + 2 L-Glutamine <-> Hydrogenobyrinate diamide + 2 ADP + 2 Phosphate + 2 L-Glutamate + 2 H+  (cytosol)
   Genes: bfm:BP422_01510

17. Cobyrinate:L-Glutamine Amido-Ligase (Adp-Forming) (rxn06979_c), EC 6.3.5.11
   Cobyrinate + 2 H2O + 2 ATP + 2 L-Glutamine <-> Cob(II)yrinate diamide + 2 ADP + 2 Phosphate + 2 L-Glutamate + 2 H+  (cytosol)
   Genes: bfm:BP422_01510

18. adenosylcobyric acid synthase (glutamine-hydrolysing) (rxn03540_c), EC 6.3.5.10
   4 H2O + 4 ATP + 4 L-Glutamine + Adenosyl cobyrinate diamide <-> Adenosylcobyric acid + 4 ADP + 4 Phosphate + 4 L-Glutamate + 4 H+  (cytosol)
   Genes: bfm:BP422_01515

19. adenosylcobinamide amidohydrolase (rxn03541_c), EC 3.5.1.90
   1-Aminopropan-2-ol + Adenosylcobyric acid <-> H2O + Adenosyl cobinamide  (cytosol)
   Genes: anx:ACH33_02990

20. rxn04413 (rxn04413_c), EC 2.7.1.156
   Adenosyl cobinamide + GTP <-> Adenosyl cobinamide phosphate + GDP + H+  (cytosol)
   Genes: anx:ACH33_02970 or adg:Adeg_1704

21. Adenosyl cobinamide phosphate guanyltransferase (rxn03537_c), EC 2.7.7.62
   GTP + Adenosyl cobinamide phosphate <-> Adenosylcobinamide-GDP + PPi  (cytosol)
   Genes: anx:ACH33_02970 or adg:Adeg_1704

22. Cobs (rxn19322_c), EC 2.7.8.26
   alpha-Ribazole + Adenosylcobinamide-GDP <-> Calomide + H+ + GMP  (cytosol)
   Genes: blr:BRLA_c021770

23. Atp:Cob(I)Alamin Co-Beta-Adenosyltransferase (rxn08194_c), EC 2.5.1.17
   Cbl + ATP <-> Calomide + Triphosphate  (cytosol)
   Genes: bagr:BA6348_23635 or bhk:B4U37_11575 or tto:Thethe_02117

24. ATP:cobinamide Cobeta-adenosyltransferase (rxn05029_c), EC 2.5.1.17
   Cobinamide + ATP <-> Triphosphate + Adenosyl cobinamide  (cytosol)
   Genes: bagr:BA6348_23635 or bhk:B4U37_11575 or tto:Thethe_02117

25. ATP:cob(I)yrinic acid-a,c-diamide Cobeta-adenosyltransferase (rxn03535_c), EC 2.5.1.17
   Cob(I)yrinate diamide + ATP <-> Adenosyl cobyrinate diamide + Triphosphate  (cytosol)
   Genes: bagr:BA6348_23635 or bhk:B4U37_11575 or tto:Thethe_02117

26. Adenosyl cobinamide kinase (rxn03536_c), EC 2.7.1.156
   Adenosyl cobinamide + ATP <-> Adenosyl cobinamide phosphate + ADP + H+  (cytosol)
   Genes: anx:ACH33_02970 or adg:Adeg_1704

27. Adenosylcobinamide-Phosphate Synthase (rxn24142_c), EC 6.3.1.10
   ATP + (R)-1-Aminopropan-2-yl phosphate + Adenosylcobyric acid <-> ADP + Phosphate + H+ + Adenosyl cobinamide phosphate  (cytosol)
   Genes: bfm:BP422_01460

28. adenosylcobyric acid:(R)-1-aminopropan-2-ol ligase (ADP-forming) (rxn05054_c), EC 6.3.1.10
   ATP + 1-Aminopropan-2-ol + Adenosylcobyric acid <-> ADP + Phosphate + H+ + Adenosyl cobinamide  (cytosol)
   Genes: bfm:BP422_01460

29. Coproporphyrinogen-Iii:S-Adenosyl-L-Methionine Oxidoreductase(Decarboxylating) (rxn32318_c), EC 1.3.98.3, 1.3.99.22
   CoproporphyrinogenIII + 2 S-Adenosyl-L-methionine <-> ProtoporphyrinogenIX + 2 5'-Deoxyadenosine + 2 CO2 + 2 L-Methionine  (cytosol)
   Genes: brw:GOP56_23120 or grl:LPB144_08830 or brw:GOP56_22345

30. CobT (rxn38087_c), EC 2.4.2.21
   Dimethylbenzimidazole + Nicotinate ribonucleotide <-> alpha-Ribazole 5'-phosphate + H+ + Niacin  (cytosol)
   Genes: bpsa:BBU_1201 or bbe:BBR47_12560

31. alpha-ribazole 5-phosphate phosphatase (rxn03150_c), EC 3.1.3.73
   H2O + alpha-Ribazole 5'-phosphate -> alpha-Ribazole + Phosphate  (cytosol)
   Genes: thep:DYI95_010310 or brw:GOP56_03690

32. (S)-4-Amino-5-oxopentanoate 4,5-aminomutase (rxn38136_c), EC 5.4.3.8
   L-Glutamate1-semialdehyde <-> 5-Aminolevulinate  (cytosol)
   Genes: halg:HUG10_07120 or bbe:BBR47_18060 or bfd:NCTC4823_00098 or gwc:GWCH70_0291 or bagr:BA6348_23700

33. 5-Aminolevulinate hydro-lyase(adding 5-aminolevulinate and (rxn28081_c), EC 4.2.1.24
   2 5-Aminolevulinate -> 2 H2O + H+ + Porphobilinogen  (cytosol)
   Genes: blr:BRLA_c012260

34. (4-[2-carboxyethyl]-3-[carboxymethyl]pyrrol-2-yl)methyltransferase (hydrolysing) (rxn30743_c), EC 2.5.1.61, 4.3.1.8
   4 Porphobilinogen + H2O -> 4 NH3 + Hydroxymethylbilane  (cytosol)
   Genes: bbe:BBR47_18030

35. Hydroxymethylbilane hydro-lyase(cyclizing) (rxn31104_c), EC 4.2.1.75
   Hydroxymethylbilane <-> H2O + UroporphyrinogenIII  (cytosol)
   Genes: blr:BRLA_c012250 or ial:IALB_0540

36. Ferroxidase, Iron Ii:Oxygen Oxidoreductase (rxn31826_c), EC 1.16.3.1
   4 Fe2+ + O2 + 4 H+ <-> 4 fe3 + 2 H2O  (cytosol)
   Genes: bww:bwei_3181 or tep:TepRe1_0133

37. Heme O Biosynthesis (rxn38143_c), EC 2.5.1.-
   Heme + H2O + Farnesyldiphosphate <-> hemeO + PPi + H+  (cytosol)
   Genes: pnp:IJ22_14440 or bfm:BP422_20670

38. L-threonine-O-3-phosphate carboxy-lyase (rxn04385_c), EC 4.1.1.81
   L-Threonine phosphate + H+ -> (R)-1-Aminopropan-2-yl phosphate + CO2  (cytosol)
   Genes: blr:BRLA_c021750

39. precorrin-6Y:NADP+ oxidoreductase (rxn03492_c), EC 1.3.1.54
   NADP + Precorrin 6B <-> Precorrin 6A + NADPH + H+  (cytosol)
   Genes: bagr:BA6348_22635

40. precorrin-8X methylmutase (rxn04052_c), EC 5.4.1.2, 5.4.99.60
   Cobalt-precorrin 8 <-> H+ + Cobyrinate  (cytosol)
   Genes: bbe:BBR47_12480 or oac:Oscil6304_2048

41. Magnesium-protoporphyrin IX chelatase (rxn38539_c), EC 6.6.1.1
   Mg + Protoporphyrin + H2O + ATP <-> Mg-protoporphyrin IX + ADP + Phosphate + 3 H+  (cytosol)
   Genes: sta:STHERM_c13550 or mka:MK0192

42. Atp-Dependent Ferredoxin:Protochlorophyllide-A 7,8-Oxidoreductase (rxn04160_c), EC 1.18.-.-, 1.3.7.7
   Protochlorophyllide + H2O + ATP + H+ <-> Chlorophyllide + ADP + Phosphate  (cytosol)
   Genes: paa:Paes_2027